A KEGG organism pathway
Organism: Mesorhizobium sp. J8 (Prokaryotes > Bacteria > Alphaproteobacteria > Mesorhizobium)
Projected from a reference pathway through KEGG orthologs, so not all of it need apply to this organism.

[Reaction sequence 1 (genes listed for only part of it)]
1) Pyruvate => (R)-2-Methylmalate. Reaction R07399. No gene is listed for this step.
2) (R)-2-Methylmalate <=> 2-Methylmaleate. (R)-2-Methylmalate <=> 2-Methylmaleate + H2O (R03896, EC 4.2.1.35). Catalysed by 3-isopropylmalate/(R)-2-methylmalate dehydratase large subunit: MJ8_62390; 3-isopropylmalate/(R)-2-methylmalate dehydratase small subunit: MJ8_63270.
3) 2-Methylmaleate <=> D-erythro-3-Methylmalate. 2-Methylmaleate + H2O <=> D-erythro-3-Methylmalate (R03898, EC 4.2.1.35). Catalysed by 3-isopropylmalate/(R)-2-methylmalate dehydratase large subunit: MJ8_62390; 3-isopropylmalate/(R)-2-methylmalate dehydratase small subunit: MJ8_63270.
4) D-erythro-3-Methylmalate <=> 2-Oxobutanoate. 2-Oxobutanoate + CO2 + NADH + H+ <=> D-erythro-3-Methylmalate + NAD+ (R00994, EC 1.1.1.85). Catalysed by 3-isopropylmalate dehydrogenase: MJ8_44640, MJ8_63220.

[Further reactions]
  Pyruvate => (S)-2-Acetolactate. (S)-2-Acetolactate + CO2 <=> 2 Pyruvate (R00226, EC 2.2.1.6). Catalysed by acetolactate synthase I/II/III large subunit: MJ8_04840, MJ8_10620, MJ8_41840, MJ8_43110; acetolactate synthase I/III small subunit: MJ8_41830.
  Propanoyl-CoA + Glyoxylate <=> L-erythro-3-Methylmalyl-CoA (R00934, EC 4.1.3.24). Catalysed by malyl-CoA/(S)-citramalyl-CoA lyase: MJ8_41070.
  Itaconate <=> Itaconyl-CoA. ATP + Itaconate + CoA <=> ADP + Orthophosphate + Itaconyl-CoA (R02404, EC 6.2.1.5). Catalysed by succinyl-CoA synthetase alpha subunit: MJ8_62570; succinyl-CoA synthetase beta subunit: MJ8_62600.
  Itaconyl-CoA <=> Itaconate. Succinyl-CoA + Itaconate <=> Succinate + Itaconyl-CoA (R02407, EC 2.8.3.-). Catalysed by itaconate CoA-transferase: MJ8_14460.
  (3S)-Citramalyl-CoA <=> Pyruvate. (3S)-Citramalyl-CoA <=> Acetyl-CoA + Pyruvate (R00237, EC 4.1.3.25). Catalysed by malyl-CoA/(S)-citramalyl-CoA lyase: MJ8_41070.
  (S)-2-Methylmalate <=> (3S)-Citramalyl-CoA. Succinyl-CoA + (S)-2-Methylmalate <=> Succinate + (3S)-Citramalyl-CoA (R03154, EC 2.8.3.22). Catalysed by itaconate CoA-transferase: MJ8_14460.
  L-threo-3-Methylaspartate => Mesaconate. L-threo-3-Methylaspartate <=> Mesaconate + Ammonia (R03696, EC 4.3.1.2). Catalysed by methylaspartate ammonia-lyase: MJ8_14450.

This pathway is C5-Branched dibasic acid metabolism - Mesorhizobium sp. J8.
KEGG pathway mesj00660
Class: Metabolism > Carbohydrate metabolism
